starch biosynthesis in an organism or community that the file does not name
Subsystem of C_acetobutylicum (DriesClose/Validation-PaRMMoSaHN), a genome-scale metabolic model of an organism or community that the file does not name. It holds 14 reactions and 6 genes.

1. ATP:alpha-D-glucose-1-phosphate adenylyltransferase, EC 2.7.7.27
   ATP + Glucose-1-phosphate <-> PPi + ADPglucose  (cytosol)
   Genes: BCPNCO_11465

2. glycogen synthase (ADPGlc), EC 2.4.1.21
   ADPglucose + glycogen(n-1) -> ADP + Glycogen  (cytosol)
   Genes: BCPNCO_11475

3. 1,4-alpha-glucan branching enzyme, EC 2.4.1.18
   Amylose <-> Glycogen  (cytosol)
   Genes: BCPNCO_12355

4. alpha-D-Glucose 1-phosphate 1,6-phosphomutase, EC 5.4.2.2, 2.7.5.1
   Glucose-1-phosphate <-> D-glucose-6-phosphate  (cytosol)
   Genes: BCPNCO_11940

5. D-glucose-6-phosphate aldose-ketose-isomerase, EC 5.3.1.9
   D-glucose-6-phosphate <-> D-fructose-6-phosphate  (cytosol)
   Genes: BCPNCO_13750

6. beta-D-Glucose 6-phosphate ketol-isomerase, EC 5.3.1.9
   beta-D-Glucose 6-phosphate <-> D-fructose-6-phosphate  (cytosol)
   Genes: BCPNCO_13750

7. alpha-D-Glucose 6-phosphate ketol-isomerase, EC 5.3.1.9
   D-glucose-6-phosphate <-> beta-D-Glucose 6-phosphate  (cytosol)
   Genes: BCPNCO_13750

8. alpha-D-glucose 1,6-phosphomutase, EC 5.4.2.2, 2.7.5.1
   Glucose-1-phosphate <-> beta-D-Glucose 6-phosphate  (cytosol)
   Genes: BCPNCO_11940

9. D-Ribose 1,5-phosphomutase, EC 5.4.2.7, 2.7.5.6
   Ribose 1-phosphate <-> ribose-5-phosphate  (cytosol)
   Genes: BCPNCO_10615 or BCPNCO_11940

10. alpha-D-Hexose 1-phosphate 1,6-phosphomutase, EC 5.4.2.2, 2.7.5.1
   alpha-D-Hexose 1-phosphate <-> alpha-D-Hexose 6-phosphate  (cytosol)
   Genes: BCPNCO_11940

11. 1,4-alpha-glucan branching enzyme (glycogen -> bglycogen), EC 2.4.1.18
   branching glycogen -> Glycogen  (cytosol)
   Genes: BCPNCO_12355

12. D-Ribose 1,5-phosphomutase, EC 5.4.2.7, 2.7.5.6
   Ribose 1-phosphate <-> alpha-D-Ribose 5-phosphate  (cytosol)
   Genes: BCPNCO_10615 or BCPNCO_11940

13. alpha-D-Glucose 6-phosphate ketol-isomerase, EC 5.3.1.9
   6-O-phosphonato-alpha-D-glucopyranose <-> 6-O-phosphonato-beta-D-fructofuranose  (cytosol)
   Genes: BCPNCO_13750

14. rxn90051_c0, EC 2.4.1.21
   H2O + 4 ATP + 4 Glucose-1-phosphate -> 4 PPi + 4 ADP + glycogen(n-1)  (cytosol)
   Genes: BCPNCO_11475

Genes: BCPNCO_13750, BCPNCO_11465, BCPNCO_11940, BCPNCO_10615, BCPNCO_12355, BCPNCO_11475